694055.4 (emmamglass/ProbioticsAndWomensHealth): Streptomycin biosynthesis
Organism: Ornithinibacillus contaminans
5 reactions and 13 genes.
The model file names no subsystems; reactions are grouped by the subsystem or pathway that their identifiers have in BiGG, VMH, KEGG or MetaCyc, so a group may be only a fragment of its pathway.
The model names genes by KEGG entries, such as ocn:CUC15_11235. These are probably homologs, not this organism's own genes.

- D-Glucose + ATP <-> D-glucose-6-phosphate + ADP + H+ in the cytosol. Hexokinase (EC 2.7.1.1, 2.7.1.2), encoded by ocn:CUC15_11235 or myl:C3E77_01360 or bstg:WT74_04680 or pspu:NA29_22435 or hor:Hore_16050.
- Inositol 3-phosphate + H2O -> Phosphate + L-Inositol in the cytosol. Myo-Inositol-1(Or 4)-Monophosphatase (EC 3.1.3.25), encoded by vil:CFK37_16395 or eat:EAT1b_2794.
- L-Inositol + NAD <-> 2-Inosose + NADH + H+ in the cytosol. myo-Inositol:NAD+ 2-oxidoreductase (EC 1.1.1.18), encoded by tkr:C7K43_01840 or cma:Cmaq_0681 or pbk:Back11_48560 or muh:HYN43_022425.
- Glucose-1-phosphate + TTP <-> PPi + dTDPglucose in the cytosol. Dttp:Alpha-D-Glucose-1-Phosphate Thymidylyltransferase (EC 2.7.7.24), encoded by pbj:VN24_21730.
- Streptomycin + ATP <-> Streptomycin 6-phosphate + ADP + H+ in the cytosol. ATP:streptomycin 6-phosphotransferase (EC 2.7.1.72), encoded by fre:Franean1_3590.

Genes: ocn:CUC15_11235, myl:C3E77_01360, bstg:WT74_04680, pspu:NA29_22435, hor:Hore_16050, tkr:C7K43_01840, cma:Cmaq_0681, pbk:Back11_48560, muh:HYN43_022425, vil:CFK37_16395, eat:EAT1b_2794, pbj:VN24_21730, fre:Franean1_3590